971.0 (lanl/friendlyNets), a genome-scale metabolic model of Pseudoselenomonas ruminantium: subsystems with one or two reactions
The model file names no subsystems; reactions are grouped by the subsystem or pathway that their identifiers have in BiGG, VMH, KEGG or MetaCyc, so a group may be only a fragment of its pathway.

- Glycerol-3-phosphate + Ubiquinone-8 → Glycerone-phosphate + Ubiquinol-8 in the cytosol. sn-glycerol 3-phosphate:ubiquinone-8 oxidoreductase (EC 1.1.5.3, 1.1.99.5), encoded by SFB04503.1 or (SFB04520.1 and SFB04512.1).
- Glycerol-3-phosphate + 2-Demethylmenaquinone 8 → Glycerone-phosphate + 2-Demethylmenaquinol 8 in the cytosol. anaerobic glycerol-3-phosphate dehydrogenase (EC 1.1.5.3, 1.1.99.5), encoded by SFB04520.1 and SFB04512.1.
Subsystem: glycerol-3-phosphate to cytochrome bo oxidase electron transfer

- D-Arabinose5-phosphate ⇌ D-Ribulose5-phosphate in the cytosol. D-arabinose-5-phosphate aldose-ketose-isomerase (EC 5.3.1.13), encoded by SFA98553.1.
Subsystem: superpathway of (Kdo)2-lipid A biosynthesis

- H2O + PPi → 2 Phosphate + H+ in the cytosol. diphosphate phosphohydrolase (EC 3.6.1.1), encoded by SFA69360.1.
Subsystem: (aminomethyl)phosphonate degradation

- kdo2-lipid a + ADP-L-glycero-D-manno-heptose + 3 H+ ⇌ heptosyl-kdo2-lipidA + ADP in the cytosol. heptosyltransferase I (LPS core synthesis) (EC 2.4.-.-), encoded by SFB05454.1.
- ADP-L-glycero-D-manno-heptose + heptosyl-kdo2-lipidA ⇌ heptosyl-heptosyl-kdo2-lipidA + ADP in the cytosol. heptosyltransferase II (LPS core synthesis) (EC 2.-.-.-), encoded by SFB05476.1.
Subsystem: Lipid A-core biosynthesis (E. coli K-12)

- 2-Deoxy-D-gluconate + NAD ⇌ 3-Dehydro-2-deoxy-D-gluconate + NADH + H+ in the cytosol. 2-deoxy-D-gluconate 3-dehydrogenase (EC 1.1.1.125), encoded by SFA93973.1.
Subsystem: 2-deoxy-D-glucose 6-phosphate degradation

- (S)-3-Hydroxybutyryl-CoA + NAD ⇌ Acetoacetyl-CoA + NADH + H+ in the cytosol. (S)-3-Hydroxybutanoyl-CoA:NAD+ oxidoreductase (EC 1.1.1.211, 1.1.1.35), encoded by SFA75525.1.
- (S)-3-Hydroxybutyryl-CoA ⇌ Crotonyl-CoA + H2O in the cytosol. (S)-3-Hydroxybutanoyl-CoA hydro-lyase (EC 4.2.1.-, 4.2.1.17, 4.2.1.55), encoded by SFA75525.1.
Subsystem: Fatty Acid Degradation

- UDP-N-acetyl-D-mannosamine + Undecaprenyl diphospho N-acetyl-glucosamine ⇌ N-Acetyl-beta-D-mannosaminyl-1,4-N-acetyl-D- glucosaminyldiphosphoundecaprenol + UDP in the cytosol. UDP-N-acetyl-D-mannosamine:N-acetyl-beta-D-glucosaminyldiphosphoundecaprenol beta-1,4-N-acetylmannosaminyltransferase (EC 2.4.1.187), encoded by SFA94259.1.
Subsystem: poly(ribitol phosphate) wall teichoic acid biosynthesis I (B. subtilis)

- L-Aspartate4-semialdehyde + Pyruvate → Dihydrodipicolinate + 2 H2O + H+ in the cytosol. L-Aspartate-4-semialdehyde hydro-lyase (adding pyruvate and cyclizing) (EC 4.2.1.52), encoded by SFA91030.1.
Subsystem: L-lysine biosynthesis I

- Glycerol [cytosol] ⇌ Glycerol [extracellular space]. glycerol transport in/out via diffusion reversible, encoded by SFA85814.1 or SFB04469.1.
Subsystem: glycerol degradation I

- Sedoheptulose 1,7-bisphosphate ⇌ D-Erythrose4-phosphate + Glycerone-phosphate in the cytosol. Sedoheptulose 1,7-bisphosphate D-glyceraldehyde-3-phosphate-lyase (EC 4.1.2.-, 4.1.2.13), encoded by SFA68732.1.
- D-fructose-6-phosphate + Glyceraldehyde3-phosphate ⇌ D-Xylulose5-phosphate + D-Erythrose4-phosphate in the cytosol. D-Fructose 6-phosphate:D-glyceraldehyde-3-phosphate glycolaldehyde transferase (EC 2.2.1.1), encoded by SFB12138.1 or SFA96562.1 or SFB12149.1.
Subsystem: Carbon fixation in photosynthetic organisms

- Benzamide + H2O → Benzoate + NH3 in the cytosol. Acylamide aminohydrolase (EC 3.5.1.4), encoded by SFB04334.1.
Subsystem: Aminobenzoate degradation

- D-Glucose [extracellular space] + H+ [extracellular space] ⇌ D-Glucose [cytosol] + H+ [cytosol]. D-glucose transport in via proton symport, encoded by SFA70230.1.
Subsystem: 1,3-propanediol biosynthesis (engineered)

- L-Ascorbate 6-phosphate + H2O → 3-keto-L-gulonate-6-phosphate in the cytosol. L-ascorbate 6-phosphate lactonase (EC 3.1.1.-), encoded by SFA99604.1.
Subsystem: Ascorbate and aldarate metabolism

- H2O + Glucose-1-phosphate → Phosphate + D-Glucose in the cytosol. D-Glucose-1-phosphate phosphohydrolase (EC 3.1.3.10), encoded by SFA76589.1.
Subsystem: glucose and glucose-1-phosphate degradation

- tRNA(Pro) + ATP + L-Proline → L-Prolyl-tRNA(Pro) + PPi + AMP + 2 H+ in the cytosol. L-Proline:tRNA(Pro) ligase (AMP-forming) (EC 6.1.1.15), encoded by SFA95402.1.
Subsystem: Aminoacyl-tRNA biosynthesis

- Farnesyldiphosphate + Isopentenyldiphosphate → trans,trans,cis-Geranylgeranyl diphosphate + PPi + H+ in the cytosol. Farnesyl diphosphate:Isopentenyl diphosphate farnesyl cistransferase (EC 2.5.1.-), encoded by SFA95343.1.
Subsystem: rubber biosynthesis

- Glycerone + Phosphoenolpyruvate ⇌ Pyruvate + Glycerone-phosphate in the cytosol. Phosphoenolpyruvate:glycerone phosphotransferase (EC 2.7.1.121), encoded by SFB08253.1 or SFB15710.1 or SFB15687.1 or SFB15687.1 or SFB15701.1 or SFA83900.1 or SFB08247.1 or SFB05339.1.
Subsystem: glycerol degradation V

- H2O + Cys-Gly ⇌ Glycine + L-Cysteine in the cytosol. L-cysteinylglycine dipeptidase (EC 3.4.11.1, 3.4.11.2, 3.4.11.23), encoded by SFA85893.1 or SFA73388.1.
- H2O2 + 2 GSH → Oxidized glutathione + 2 H2O in the cytosol. Glutathione:hydrogen-peroxide oxidoreductase (EC 1.11.1.9), encoded by SFA78240.1.
Subsystem: Glutathione metabolism

- 6-Phospho-D-gluconate + NAD → NADH + CO2 + D-Ribulose5-phosphate in the cytosol. rxn11040 (EC 1.1.1.343, 1.1.1.44), encoded by SFB04147.1.
Subsystem: heterolactic fermentation

- ADP [cytosol] + Phosphate [cytosol] + 4 H+ [extracellular space] ⇌ H2O [cytosol] + ATP [cytosol] + 3 H+ [cytosol]. F(1)-ATPase (EC 3.6.3.14, 7.1.2.2), encoded by SFB03346.1 or SFB03368.1 or SFB03357.1 or (SFB03333.1 and SFB03307.1 and SFB03316.1 and SFB03296.1 and SFB03328.1).
- ADP [cytosol] + Phosphate [cytosol] + 4 H+ [extracellular space] → H2O [cytosol] + ATP [cytosol] + 3 H+ [cytosol]. coupling factors (F0, F1 and CF1) (EC 3.6.3.14, 7.1.2.2), no gene assigned.
Subsystem: ATP biosynthesis

- S-Adenosyl-L-methionine + UroporphyrinogenIII ⇌ Precorrin 1 + S-Adenosyl-homocysteine + H+ in the cytosol. S-adenosyl-L-methionine:uroporphyrinogen-III C-methyltransferase (EC 2.1.1.107), encoded by SFA84712.1.
- S-Adenosyl-L-methionine + Precorrin 1 ⇌ S-Adenosyl-homocysteine + Precorrin 2 in the cytosol. S-adenosyl-L-methionine:precorrin-1 C-methyltransferase (EC 2.1.1.107), encoded by SFA84712.1.
Subsystem: adenosylcobalamin biosynthesis II (aerobic)

- L-Alanine ⇌ D-Alanine in the cytosol. alanine racemase (EC 5.1.1.1), encoded by SFB16119.1 or SFB02239.1.
- ATP + 2 D-Alanine → ADP + Phosphate + H+ + Ala-Ala in the cytosol. D-AlanineD-Alanine ligase (ADP-forming) (EC 6.3.2.4), encoded by SFA82811.1.
Subsystem: D-Alanine metabolism

- NADH + H+ + Ubiquinone-8 → NAD + Ubiquinol-8 in the cytosol. dihydronicotinamide adenine dinucleotide-coenzyme Q reductase (EC 1.6.5.2, 1.6.5.3, 1.6.5.9), encoded by SFA85227.1.
- Succinate + Ubiquinone-8 ⇌ Fumarate + Ubiquinol-8 in the cytosol. fumarate reductase complex (i.e. FRD, involved in anaerobic respiration, repressed in aerobic respiration) (EC 1.3.5.1, 1.3.99.1), encoded by SFA96095.1 or SFA83370.1 or SFA96083.1 or SFA96064.1 or SFA83358.1 or (SFA77232.1 and SFA83349.1).
Subsystem: aerobic respiration I (cytochrome c)

- Ala-Ala + H2O ⇌ 2 D-Alanine in the cytosol. D-Ala-D-Ala dipeptidase (EC 3.4.13.22, 3.4.17.14), encoded by SFA98312.1.
Subsystem: vancomycin resistance I

- Geranylgeranyl diphosphate + Isopentenyldiphosphate → pendp + PPi + H+ in the cytosol. geranylgeranyl-diphosphate:isopentenyl-diphosphate transtransferase (EC 2.5.1.81), encoded by SFB16095.1 or SFB14286.1.
Subsystem: ophiobolin F biosynthesis

- UDP-N-acetylglucosamine + Undecaprenylphosphate ⇌ UMP + Undecaprenyl diphospho N-acetyl-glucosamine in the cytosol. UDP-N-acetyl-D-glucosamine:undecaprenyl-phosphate N-acetyl-D-glucosamine phosphotransferase (EC 2.7.8.33), encoded by SFA98656.1.
Subsystem: enterobacterial common antigen biosynthesis

- ATP + Glycerol → ADP + H+ + Glycerol-3-phosphate in the cytosol. ATP:glycerol 3-phosphotransferase (EC 2.7.1.30), encoded by SFB04437.1 or SFB04478.1.
- NAD + Glycerol ⇌ NADH + H+ + D-Glyceraldehyde in the cytosol. Glycerol:NAD+ oxidoreductase (EC 1.1.1.-, 1.1.1.1, 1.1.1.21), encoded by SFB13764.1 or SFB07112.1.
Subsystem: Glycerolipid metabolism

- 4-Carboxymuconolactone + H+ → 3-oxoadipate-enol-lactone + CO2 in the cytosol. 4-Carboxymuconolactone carboxy-lyase (EC 4.1.1.44), encoded by SFA70483.1 or SFA77346.1 or SFA70473.1.
Subsystem: Benzoate degradation

- L-Aspartate + H+ → beta-Alanine + CO2 in the cytosol. L-aspartate 1-carboxy-lyase (beta-alanine-forming) (EC 4.1.1.11, 4.1.1.15), encoded by SFB00874.1.
- ATP + beta-Alanine + Pantoate → PPi + AMP + 2 H+ + PAN in the cytosol. (R)-Pantoate:beta-alanine ligase (AMP-forming) (EC 6.3.2.1), encoded by SFB00864.1.
Subsystem: beta-Alanine metabolism

- ocdca + ATP + CoA → strcoa + PPi + AMP + H+ in the cytosol. acyl-coenzyme A ligase (EC 6.2.1.3), encoded by SFB00843.1.
- Myristic acid + ATP + CoA → Myristoyl-CoA + PPi + AMP + H+ in the cytosol. acyl-coenzyme A ligase (EC 6.2.1.3), encoded by SFB00843.1.
Subsystem: long-chain fatty acid activation

- Fumarate + FADH2 → FAD + Succinate + H+ in the cytosol. Succinate:(acceptor) oxidoreductase (EC 1.3.99.1), encoded by SFA83349.1 or SFA77232.1.
Subsystem: Carbon fixation pathways in prokaryotes

- Acrylamide + H2O → Acrylate + NH3 in the cytosol. AMID5 (EC 3.5.1.4), encoded by SFB04334.1.
Subsystem: Styrene degradation

- L-Ascorbate [extracellular space] + Phosphoenolpyruvate [cytosol] ⇌ Pyruvate [cytosol] + L-Ascorbate 6-phosphate [cytosol]. L-ascorbate transport via PEP:Pyr PTS (periplasm), encoded by SFA99629.1 or SFA99615.1 or SFA99645.1.
Subsystem: L-ascorbate degradation I (bacterial, anaerobic)

- Decanoate + ATP + ACP → PPi + AMP + H+ + Decanoyl-ACP in the cytosol. acyl-[acyl-carrier-protein] synthetase  (n-C10:0) (EC 6.2.1.20), encoded by SFA88346.1 or SFA95524.1.
Subsystem: 9-decynoate biosynthesis

- Indole-3-acetamide + H2O → Indoleacetate + NH3 in the cytosol. Indole-3-acetamide amidohydrolase (EC 3.5.1.4), encoded by SFB04334.1.
- 2-Amino-3-carboxymuconate semialdehyde → Quinolinate + H2O in the cytosol. rxn02989, no gene assigned.
Subsystem: Tryptophan metabolism

- ATP + Sedoheptulose7-phosphate → ADP + H+ + Sedoheptulose 1,7-bisphosphate in the cytosol. ATP:Sedoheptulose 7-phosphate 1-phosphotransferase (EC 2.7.1.11), encoded by SFA99170.1 or SFB02100.1.
Subsystem: sedoheptulose bisphosphate bypass

- (2R,5Z)-4-methyl-5-[2-(phosphonatooxy)ethylidene]-2,5-dihydro-1,3-thiazole-2-carboxylate + 2 H+ + 4-Amino-2-methyl-5-diphosphomethylpyrimidine → CO2 + PPi + Thiamine phosphate in the cytosol. thiamin phosphate synthase (EC 2.5.1.3), encoded by SFB03820.1.
Subsystem: thiamine diphosphate biosynthesis I (E. coli)

- Molybdopterin + H+ + Mo-molybdopterin ⇌ H2O + bis(molybdenum cofactor) in the cytosol. rxn41683_c0, encoded by SFB03525.1.
- bis(molybdenum cofactor) + 2 GTP ⇌ bis(guanylyl molybdopterin) cofactor + 2 PPi in the cytosol. rxn44539_c0 (EC 2.7.7.77), encoded by SFB03525.1.
Subsystem: bis(guanylyl molybdenum cofactor) biosynthesis

- FMNH2 + DMAP ⇌ 3,3,4,5-tetramethyl-7-[(2S,3S,4R)-2,3,4-trihydroxy-5-(phosphonatooxy)pentyl]-2,3-dihydro-1H,7H-naphtho[1,8-fg]pteridine-9,11(8H,10H)-dione + Phosphate in the cytosol. rxn46694_c0 (EC 2.5.1.129), encoded by SFA98284.1.
Subsystem: prenylated FMNH2 biosynthesis

- L-Lysine + 8-Amino-7-oxononanoate ⇌ Allysine + 7-8-Diaminononanoate in the cytosol. L-lysine:8-amino-7-oxononanoate aminotransferase (EC 2.6.1.105), encoded by SFB06653.1 or SFA89522.1.
Subsystem: biotin biosynthesis II

- GTP + Mo-molybdopterin ⇌ MGD + PPi in the cytosol. MobA (EC 2.7.7.77), encoded by SFB03525.1.
Subsystem: guanylyl molybdenum cofactor biosynthesis

- H2O + H+ + 5-Methylthioadenosine → 5'-Deoxy-5'-methylthioinosine + NH3 in the cytosol. S-methyl-5'-thioadenosine amidohydrolase (EC 3.5.4.31), encoded by SFA68870.1 or SFA68870.1.
Subsystem: S-methyl-5'-thioadenosine degradation III

- Oxidized-flavodoxins + H2O + 1-Hydroxy-2-methyl-2-butenyl 4-diphosphate ⇌ Reduced-flavodoxins + 2 H+ + 2-C-methyl-D-erythritol2-4-cyclodiphosphate in the cytosol. rxn43581_c0 (EC 1.17.7.3), encoded by SFA95391.1.
Subsystem: methylerythritol phosphate pathway I

- Phosphate + Maltotetraose → Glucose-1-phosphate + Amylotriose in the cytosol. maltodextrin phosphorylase (EC 2.4.1.1), encoded by SFA82892.1.
Subsystem: glycogen degradation I

- 2-Oxo-6-aminocaproate → delta1-Piperideine-2-carboxylate + H2O + H+ in the cytosol. 6-Amino-2-oxohexanoate cyclation, no gene assigned.
Subsystem: Lysine degradation

- H2O2 + 2-Oxo-6-aminocaproate → 5-Aminopentanoate + H2O + CO2 in the cytosol. RXN-8243, no gene assigned.
Subsystem: L-lysine degradation VII

- L-Glutamine + ribose-5-phosphate + Glyceraldehyde3-phosphate → 3 H2O + Phosphate + Pyridoxal phosphate + L-Glutamate + H+ in the cytosol. pyridoxal 5'-phosphate synthase (glutamine hydrolyzing) (EC 4.3.3.6), no gene assigned.
Subsystem: pyridoxal 5'-phosphate biosynthesis II

- [L-4-(L-arginin-2-N-yl)aspartic acid]n + ATP + L-Aspartate → Cyanophycin-aspartate + ADP + Phosphate in the cytosol. CphA (ambiguous) (EC 6.3.2.29), no gene assigned.
- ATP + L-Arginine + Cyanophycin-aspartate → ADP + Phosphate + [L-4-(L-arginin-2-N-yl)aspartic acid]n in the cytosol. cyanophycin synthase (L-arginine-adding) (EC 6.3.2.30), no gene assigned.
Subsystem: cyanophycin metabolism

- O2 + 2-Oxoglutarate + Ciliatine → 1-Hydroxy-2-aminoethylphosphonate + CO2 + Succinate in the cytosol. (2-aminoethyl)phosphonate,2-oxoglutarate:oxygen oxidoreductase (1-hydroxylating) (EC 1.14.11.46), no gene assigned.
- O2 + 1-Hydroxy-2-aminoethylphosphonate → Phosphate + Glycine + 2 H+ in the cytosol. 2-amino-1-hydroxyethylphosphonate:oxygen 1-oxidoreductase (glycine-forming) (EC 1.13.11.78), no gene assigned.
Subsystem: 2-aminoethylphosphonate degradation III